One subsystem of Lactobacillus paracasei subsp. paracasei CNCM I-2877 (Tjmoutinho/Lactobacillus), a genome-scale metabolic model of Lacticaseibacillus paracasei subsp. paracasei: 3 reactions and 1 gene.
The model file names no subsystems; reactions are grouped by the subsystem or pathway that their identifiers have in BiGG, VMH, KEGG or MetaCyc, so a group may be only a fragment of its pathway.

- H2O + NAD + Geranial <=> NADH + 2 H+ + Geranic acid in the cytosol. rxn07875 (EC 1.2.1.-, 1.2.1.86), encoded by 1256195_._3_._peg_._2778.
- H2O + NAD + (R)-(+)-Citronellal <=> NADH + 2 H+ + Citronellate in the cytosol. rxn07876 (EC 1.2.1.-), encoded by 1256195_._3_._peg_._2778.
- H2O + NAD + (S)-(-)-Citronellal <=> NADH + 2 H+ + Citronellate in the cytosol. rxn07885 (EC 1.2.1.-), encoded by 1256195_._3_._peg_._2778.

Subsystem: Geraniol degradation